iJO1366 (MEWorkbench/mewcore): Alanine and Aspartate Metabolism
Organism: Escherichia coli str. K-12 substr. MG1655
9 reactions and 12 genes.

- 2-Oxoglutarate + L-Alanine <-> L-Glutamate + Pyruvate in the cytoplasm. L-alanine transaminase (EC 2.6.1.2), encoded by alaA or alaC.
- L-Aspartate + 2-Oxoglutarate <-> Oxaloacetate + L-Glutamate in the cytoplasm. aspartate transaminase (EC 2.6.1.1), encoded by aspC.
- L-Alanine <-> D-Alanine in the cytoplasm. alanine racemase (EC 5.1.1.1), encoded by dadX or alr.
- FAD + H2O + D-Alanine -> FADH2 + Ammonium + Pyruvate in the cytoplasm. D-Amino acid dehydrogenase (EC 1.4.99.1), encoded by dadA.
- L-Asparagine + H2O -> L-Aspartate + Ammonium in the periplasm. L-asparaginase (EC 3.5.1.1), encoded by ansB.
- L-Aspartate -> Fumarate + Ammonium in the cytoplasm. L-aspartase (EC 4.3.1.1), encoded by aspA.
- L-Asparagine + H2O -> L-Aspartate + Ammonium in the cytoplasm. L-asparaginase (EC 3.5.1.1), encoded by ansA or iaaA.
- L-Aspartate + ATP + Ammonium -> H+ + AMP + Diphosphate + L-Asparagine in the cytoplasm. asparagine synthetase (EC 6.3.1.1), encoded by asnA.
- L-Aspartate + ATP + L-Glutamine + H2O -> H+ + AMP + Diphosphate + L-Asparagine + L-Glutamate in the cytoplasm. asparagine synthase (glutamine-hydrolysing) (EC 6.3.5.4), encoded by asnB.

Genes: alaA, alaC, dadX, alr, aspA, ansA, iaaA, asnA, asnB, aspC, ansB, dadA